Pathway: Biosynthesis of secondary metabolites - Rubrobacter radiotolerans (part 2 of 3)
KEGG pathway rrd01110
Organism: Rubrobacter radiotolerans (Prokaryotes > Bacteria > Actinomycetota > Rubrobacter)
Derived from the reference map by orthology, which does not show that the pathway is active here.

## Ornithine-ammonia cycle (module M00978, partly present)
1) Ammonia <=> L-Glutamine. ATP + L-Glutamate + Ammonia <=> ADP + Orthophosphate + L-Glutamine (R00253, EC 6.3.1.2). Catalysed by glutamine synthetase: RradSPS_1120, RradSPS_2751.
2) L-Glutamine <=> Carbamoyl phosphate. 2 ATP + L-Glutamine + HCO3- + H2O <=> 2 ADP + Orthophosphate + L-Glutamate + Carbamoyl phosphate (R00575, EC 6.3.5.5). Catalysed by carbamoyl-phosphate synthase large subunit: RradSPS_1484; carbamoyl-phosphate synthase small subunit: RradSPS_1485.
3) Carbamoyl phosphate <=> L-Citrulline. Carbamoyl phosphate + L-Ornithine <=> Orthophosphate + L-Citrulline (R01398, EC 2.1.3.3). Catalysed by ornithine carbamoyltransferase: RradSPS_2301.
4) L-Citrulline <=> N-(L-Arginino)succinate. ATP + L-Citrulline + L-Aspartate <=> AMP + Diphosphate + N-(L-Arginino)succinate (R01954, EC 6.3.4.5). Catalysed by argininosuccinate synthase: RradSPS_2293.
5) N-(L-Arginino)succinate <=> L-Arginine. N-(L-Arginino)succinate <=> Fumarate + L-Arginine (R01086, EC 4.3.2.1). Catalysed by argininosuccinate lyase: RradSPS_0887.
6) L-Arginine <=> CO2 + Ammonia. Reaction R13308. No gene is listed for this step.

## C10-C20 isoprenoid biosynthesis, bacteria (module M00364, partly present)
1) Dimethylallyl diphosphate + Isopentenyl diphosphate <=> Geranyl diphosphate. Dimethylallyl diphosphate + Isopentenyl diphosphate <=> Diphosphate + Geranyl diphosphate (R01658, EC 2.5.1.1). Catalysed by geranylgeranyl diphosphate synthase, type II: RradSPS_1462.
2) Geranyl diphosphate + Isopentenyl diphosphate <=> trans,trans-Farnesyl diphosphate. Geranyl diphosphate + Isopentenyl diphosphate <=> Diphosphate + trans,trans-Farnesyl diphosphate (R02003, EC 2.5.1.10). Catalysed by geranylgeranyl diphosphate synthase, type II: RradSPS_1462.
3) trans,trans-Farnesyl diphosphate + Isopentenyl diphosphate <=> Geranylgeranyl diphosphate. trans,trans-Farnesyl diphosphate + Isopentenyl diphosphate <=> Diphosphate + Geranylgeranyl diphosphate (R02061, EC 2.5.1.29). Catalysed by geranylgeranyl diphosphate synthase, type II: RradSPS_1462.

## Pantothenate biosynthesis, valine/L-aspartate => pantothenate (module M00119, partly present)
1) L-Valine <=> 3-Methyl-2-oxobutanoic acid. Reaction R01214 (RradSPS_0217), as in step 5 of module M00019.
2) 3-Methyl-2-oxobutanoic acid <=> 2-Dehydropantoate. 5,10-Methylenetetrahydrofolate + 3-Methyl-2-oxobutanoic acid + H2O <=> Tetrahydrofolate + 2-Dehydropantoate (R01226, EC 2.1.2.11). Catalysed by 3-methyl-2-oxobutanoate hydroxymethyltransferase: RradSPS_0442.
3) 2-Dehydropantoate <=> (R)-Pantoate. Reaction R02472. No gene is listed for this step.
4) New starting compound: L-Aspartate <=> beta-Alanine. Reaction R00489. No gene is listed for this step.
5) (R)-Pantoate + beta-Alanine <=> Pantothenate. ATP + (R)-Pantoate + beta-Alanine <=> AMP + Diphosphate + Pantothenate (R02473, EC 6.3.2.1). Catalysed by pantoate--beta-alanine ligase: RradSPS_0443.

## Trehalose biosynthesis, D-glucose-1P => trehalose (module M00565, partly present)
1) D-Glucose 1-phosphate <=> ADP-glucose. Reaction R00948. No gene is listed for this step.
2) ADP-glucose <=> Amylose. Reaction R02421. No gene is listed for this step.
3) Amylose <=> Starch (R02110, EC 2.4.1.18). Catalysed by 1,4-alpha-glucan branching enzyme: RradSPS_0193.
4) Starch <=> Maltodextrin. Starch + n H2O <=> (n+1) Maltodextrin (R11261, EC 3.2.1.68). Catalysed by isoamylase: RradSPS_0194.
5) Maltodextrin <=> 1-alpha-D-[(1->4)-alpha-D-Glucosyl](n-1)-alpha-D-glucopyranoside (R01824, EC 5.4.99.15). Catalysed by (1->4)-alpha-D-glucan 1-alpha-D-glucosylmutase: RradSPS_0196.
6) 1-alpha-D-[(1->4)-alpha-D-Glucosyl](n-1)-alpha-D-glucopyranoside <=> alpha,alpha-Trehalose. Reaction R11256. No gene is listed for this step.

## Zeaxanthin biosynthesis, lycopene => beta-carotene => zeaxanthin (module M01045, partly present)
1) Lycopene <=> gamma-Carotene (R05341, EC 5.5.1.19). Catalysed by lycopene beta-cyclase: RradSPS_3062.
2) gamma-Carotene <=> beta-Carotene (R03824, EC 5.5.1.19). Catalysed by lycopene beta-cyclase: RradSPS_3062.
3) beta-Carotene <=> beta-Cryptoxanthin. Reaction R07558. No gene is listed for this step.
4) beta-Cryptoxanthin <=> Zeaxanthin. Reaction R07559. No gene is listed for this step.

## Further reactions
  3-Oxo-OPC8-CoA <=> OPC6-CoA. OPC6-CoA + Acetyl-CoA <=> CoA + 3-Oxo-OPC8-CoA (R07891, EC 2.3.1.16). Catalysed by acetyl-CoA acyltransferase: RradSPS_1838, RradSPS_2105.
  3-Oxo-OPC6-CoA <=> OPC4-CoA. OPC4-CoA + Acetyl-CoA <=> CoA + 3-Oxo-OPC6-CoA (R07895, EC 2.3.1.16). Catalysed by acetyl-CoA acyltransferase: RradSPS_1838, RradSPS_2105.
  3-Oxo-OPC4-CoA <=> (+)-7-Isojasmonic acid CoA. (+)-7-Isojasmonic acid CoA + Acetyl-CoA <=> CoA + 3-Oxo-OPC4-CoA (R07899, EC 2.3.1.16). Catalysed by acetyl-CoA acyltransferase: RradSPS_1838, RradSPS_2105.
  Acetyl-CoA <=> Acetoacetyl-CoA. 2 Acetyl-CoA <=> CoA + Acetoacetyl-CoA (R00238, EC 2.3.1.16, 2.3.1.9). Catalysed by acetyl-CoA C-acetyltransferase: RradSPS_0424, RradSPS_0604; acetyl-CoA acyltransferase: RradSPS_1838, RradSPS_2105.
  L-Glutamate <=> L-Glutamyl-tRNA(Glu). tRNA(Glu) + L-Glutamate + ATP <=> L-Glutamyl-tRNA(Glu) + Diphosphate + AMP (R05578, EC 6.1.1.17). Catalysed by glutamyl-tRNA synthetase: RradSPS_0537, RradSPS_1961, RradSPS_2267.
  Glycolate + Oxygen <=> Glyoxylate + Hydrogen peroxide (R00475, EC 1.1.3.15). Catalysed by glycolate dehydrogenase FAD-linked subunit: RradSPS_2263; glycolate dehydrogenase FAD-binding subunit: RradSPS_2262; glycolate dehydrogenase iron-sulfur subunit: RradSPS_2261.
  Glyoxylate + L-Glutamate <=> 2-Oxoglutarate + Glycine. Glycine + 2-Oxoglutarate <=> Glyoxylate + L-Glutamate (R00372, EC 2.6.1.-). Catalysed by 2-aminoadipate transaminase: RradSPS_0479.
  Glycine <=> L-Serine. 5,10-Methylenetetrahydrofolate + Glycine + H2O <=> Tetrahydrofolate + L-Serine (R00945, EC 2.1.2.1). Catalysed by glycine hydroxymethyltransferase: RradSPS_1590.
  Hydroxypyruvate <=> D-Glycerate. D-Glycerate + NAD+ <=> Hydroxypyruvate + NADH + H+ (R01388, EC 1.1.1.26). Catalysed by glyoxylate reductase: RradSPS_2227.
  Glycine <=> Ammonia. Glycine + Tetrahydrofolate + NAD+ <=> 5,10-Methylenetetrahydrofolate + Ammonia + CO2 + NADH + H+ (R01221, EC 1.4.1.27). Catalysed by glycine cleavage system P protein (glycine dehydrogenase) subunit 1: RradSPS_2743; glycine cleavage system P protein (glycine dehydrogenase) subunit 2: RradSPS_2742; dihydrolipoyl dehydrogenase: RradSPS_0395; glycine cleavage system T protein (aminomethyltransferase): RradSPS_0632, RradSPS_2741; glycine cleavage system H protein: RradSPS_2740.
  2-Methoxy-6-all-trans-polyprenyl-1,4-benzoquinol <=> 5-Methoxy-2-methyl-3-(all-trans-polyprenyl)benzene-1,4-diol. S-Adenosyl-L-methionine + 2-Methoxy-6-all-trans-polyprenyl-1,4-benzoquinol <=> S-Adenosyl-L-homocysteine + 5-Methoxy-2-methyl-3-(all-trans-polyprenyl)benzene-1,4-diol (R09737, EC 2.1.1.201). Catalysed by demethylmenaquinone methyltransferase / 2-methoxy-6-polyprenyl-1,4-benzoquinol methylase: RradSPS_1751.
  D-Fructose 6-phosphate <=> D-Mannose 6-phosphate. D-Mannose 6-phosphate <=> D-Fructose 6-phosphate (R00772, EC 5.3.1.8). Catalysed by mannose-6-phosphate isomerase: RradSPS_2707.
  D-Mannose 6-phosphate <=> D-Mannose 1-phosphate (R01818, EC 5.4.2.8). Catalysed by phosphomannomutase: RradSPS_1129; mannose-1-phosphate guanylyltransferase / phosphomannomutase: RradSPS_1443.
  D-Mannose 1-phosphate <=> GDP-mannose. GTP + D-Mannose 1-phosphate <=> Diphosphate + GDP-mannose (R00885, EC 2.7.7.13). Catalysed by mannose-1-phosphate guanylyltransferase: RradSPS_1564; mannose-1-phosphate guanylyltransferase / phosphomannomutase: RradSPS_1443.
  Anthraniloyl-CoA <=> 2-Methylquinolin-4-ol. Anthraniloyl-CoA + 2 Malonyl-CoA <=> 2-Methylquinolin-4-ol + 3 CO2 + 3 CoA (R12049, EC 2.3.1.-). Catalysed by acyl carrier protein: RradSPS_1388.
  Indoleglycerol phosphate <=> Indole. Indoleglycerol phosphate <=> Indole + D-Glyceraldehyde 3-phosphate (R02340, EC 4.2.1.20). Catalysed by tryptophan synthase alpha chain: RradSPS_1871; tryptophan synthase beta chain: RradSPS_1872; tryptophan synthase beta chain: RradSPS_0179.
  L-Methionine <=> S-Adenosyl-L-methionine. Orthophosphate + Diphosphate + S-Adenosyl-L-methionine <=> ATP + L-Methionine + H2O (R00177, EC 2.5.1.6). Catalysed by S-adenosylmethionine synthetase: RradSPS_1477.
  L-Serine <=> O-Phospho-L-serine. ATP + L-Serine <=> ADP + O-Phospho-L-serine (R12344, EC 2.7.1.225). Catalysed by L-serine kinase (ATP) / ParB family transcriptional regulator, heme-responsive regulator: RradSPS_0901.
  (S)-beta-Tyrosyl-[pcp] <=> (S)-3-Chloro-beta-tyrosyl-[pcp]. (S)-beta-Tyrosyl-[pcp] + FADH2 + Cl- + Oxygen + H+ <=> (S)-3-Chloro-beta-tyrosyl-[pcp] + FAD + 2 H2O (R11368, EC 1.14.19.-). Catalysed by flavin reductase: RradSPS_0847.
  delta-Carotene <=> alpha-Carotene (R06962, EC 5.5.1.19). Catalysed by lycopene beta-cyclase: RradSPS_3062.
  Chorismate <=> Prephenate (R01715, EC 5.4.99.5). Catalysed by chorismate mutase / prephenate dehydratase: RradSPS_1223.
  Prephenate <=> Phenylpyruvate. Prephenate <=> Phenylpyruvate + H2O + CO2 (R01373, EC 4.2.1.51). Catalysed by chorismate mutase / prephenate dehydratase: RradSPS_1223.
  Phenylpyruvate <=> L-Phenylalanine. L-Phenylalanine + 2-Oxoglutarate <=> Phenylpyruvate + L-Glutamate (R00694, EC 2.6.1.9). Catalysed by histidinol-phosphate aminotransferase: RradSPS_0828, RradSPS_2159.
  (R)-2-Aza-beta-tyrosyl-[pcp] <=> (R)-2-Aza-3-chloro-beta-tyrosyl-[pcp]. (R)-2-Aza-beta-tyrosyl-[pcp] + FADH2 + Cl- + Oxygen + H+ <=> (R)-2-Aza-3-chloro-beta-tyrosyl-[pcp] + FAD + 2 H2O (R11393, EC 1.14.19.-). Catalysed by flavin reductase: RradSPS_0847.
  Siroheme <=> 12,18-Didecarboxysiroheme. Siroheme <=> 12,18-Didecarboxysiroheme + 2 CO2 (R12000, EC 4.1.1.111). Catalysed by siroheme decarboxylase: RradSPS_2515.
  L-Arogenate <=> L-Phenylalanine. L-Arogenate <=> L-Phenylalanine + H2O + CO2 (R00691, EC 4.2.1.51). Catalysed by chorismate mutase / prephenate dehydratase: RradSPS_1223.
  O-Acetyl-L-serine + Hydrogen sulfide <=> L-Cysteine. O-Acetyl-L-serine + Hydrogen sulfide <=> L-Cysteine + Acetate (R00897, EC 2.5.1.47). Catalysed by cysteine synthase: RradSPS_2747.
  gamma-L-Glutamyl-L-cysteine + Hercynine => gamma-L-Glutamyl-S-(hercyn-2-yl)-L-cysteine S-oxide. Hercynine + gamma-L-Glutamyl-L-cysteine + Oxygen <=> gamma-L-Glutamyl-S-(hercyn-2-yl)-L-cysteine S-oxide + H2O (R11013, EC 1.14.99.50). Catalysed by gamma-glutamyl hercynylcysteine S-oxide synthase: RradSPS_2177.
  trans,trans-Farnesyl diphosphate <=> di-trans,poly-cis-Undecaprenyl diphosphate. trans,trans-Farnesyl diphosphate + 8 Isopentenyl diphosphate <=> di-trans,poly-cis-Undecaprenyl diphosphate + 8 Diphosphate (R06447, EC 2.5.1.31). Catalysed by undecaprenyl diphosphate synthase: RradSPS_1408.
  Acyl-carrier protein + Malonyl-CoA <=> Malonyl-[acyl-carrier protein]. Malonyl-CoA + Acyl-carrier protein <=> CoA + Malonyl-[acyl-carrier protein] (R01626, EC 2.3.1.39). Catalysed by [acyl-carrier-protein] S-malonyltransferase: RradSPS_0242, RradSPS_1385.
  Ultra-long-chain mono-unsaturated trans-2-enoyl-[acyl-carrier protein] <=> Ultra-long-chain mono-unsaturated acyl-[acyl-carrier protein]. Ultra-long-chain mono-unsaturated acyl-[acyl-carrier protein] + NAD+ <=> Ultra-long-chain mono-unsaturated trans-2-enoyl-[acyl-carrier protein] + NADH + H+ (R13269, EC 1.3.1.118). Catalysed by meromycolic acid enoyl-[acyl-carrier protein] reductase: RradSPS_0742.
  Ultra-long-chain di-unsaturated trans-2-enoyl-[acyl-carrier protein] <=> Ultra-long-chain di-unsaturated acyl-[acyl-carrier protein]. Ultra-long-chain di-unsaturated acyl-[acyl-carrier protein] + NAD+ <=> Ultra-long-chain di-unsaturated trans-2-enoyl-[acyl-carrier protein] + NADH + H+ (R13273, EC 1.3.1.118). Catalysed by meromycolic acid enoyl-[acyl-carrier protein] reductase: RradSPS_0742.
  Acetyl-CoA <=> Malonyl-CoA. ATP + Acetyl-CoA + HCO3- <=> ADP + Orthophosphate + Malonyl-CoA (R00742, EC 6.4.1.2). Catalysed by acetyl-CoA carboxylase, biotin carboxylase subunit: RradSPS_0038, RradSPS_0918; acetyl-CoA carboxylase carboxyl transferase subunit alpha: RradSPS_1869; acetyl-CoA carboxylase carboxyl transferase subunit beta: RradSPS_1870; acetyl-CoA carboxylase biotin carboxyl carrier protein: RradSPS_0037, RradSPS_0922; acetyl-CoA/propionyl-CoA/long-chain acyl-CoA carboxylase, biotin carboxylase, biotin carboxyl carrier protein: RradSPS_0454.
  Acetate <=> Acetyl-CoA. ATP + Acetate + CoA <=> AMP + Diphosphate + Acetyl-CoA (R00235, EC 6.2.1.1). Catalysed by acetyl-CoA synthetase: RradSPS_0746.
  Propanoyl-CoA + Acetyl-CoA <=> 2-Methylacetoacetyl-CoA. Propanoyl-CoA + Acetyl-CoA <=> CoA + 2-Methylacetoacetyl-CoA (R00927, EC 2.3.1.16). Catalysed by acetyl-CoA acyltransferase: RradSPS_1838, RradSPS_2105.
  cis-beta-D-Glucosyl-2-hydroxycinnamate <=> cis-2-Hydroxycinnamate. cis-beta-D-Glucosyl-2-hydroxycinnamate + H2O <=> cis-2-Hydroxycinnamate + D-Glucose (R04998, EC 3.2.1.21). Catalysed by beta-glucosidase: RradSPS_1822.
  Malonyl-CoA <=> Dodecanoyl-[acyl-carrier protein]. Malonyl-CoA + Acetyl-CoA <=> Dodecanoyl-[acyl-carrier protein] (R11671). Catalysed by 3-oxoacyl-[acyl-carrier protein] reductase: RradSPS_0599, RradSPS_0625, RradSPS_1154, RradSPS_1387, RradSPS_2980; [acyl-carrier-protein] S-malonyltransferase: RradSPS_0242, RradSPS_1385.
  Oxaloacetate <=> Phosphoenolpyruvate. ATP + Oxaloacetate <=> ADP + Phosphoenolpyruvate + CO2 (R00341, EC 4.1.1.49). Catalysed by phosphoenolpyruvate carboxykinase (ATP): RradSPS_2185.
  Phosphoenolpyruvate + Glycerone <=> Pyruvate + Glycerone phosphate (R01012, EC 2.7.1.121). Catalysed by phosphoenolpyruvate---glycerone phosphotransferase subunit DhaK: RradSPS_1024.
  Glycerone phosphate <=> sn-Glycerol 1-phosphate. sn-Glycerol 1-phosphate + NAD+ <=> Glycerone phosphate + NADH + H+ (R05679, EC 1.1.1.261). Catalysed by glycerol-1-phosphate dehydrogenase [NAD(P)+]: RradSPS_2472, RradSPS_3030.
  Glycerone phosphate <=> sn-Glycerol 1-phosphate. sn-Glycerol 1-phosphate + NADP+ <=> Glycerone phosphate + NADPH + H+ (R05680, EC 1.1.1.261). Catalysed by glycerol-1-phosphate dehydrogenase [NAD(P)+]: RradSPS_2472, RradSPS_3030.
  Pyruvate <=> Phosphoenolpyruvate. ATP + Pyruvate <=> ADP + Phosphoenolpyruvate (R00200, EC 2.7.1.40). Catalysed by pyruvate kinase: RradSPS_0800.
  Pyruvate <=> Acetyl-CoA. Pyruvate + CoA + NAD+ <=> Acetyl-CoA + CO2 + NADH + H+ (R00209, EC 1.2.1.104). Catalysed by pyruvate dehydrogenase E1 component subunit alpha: RradSPS_0481; pyruvate dehydrogenase E1 component subunit beta: RradSPS_0482; dihydrolipoyl dehydrogenase: RradSPS_0395; pyruvate dehydrogenase E2 component (dihydrolipoyllysine-residue acetyltransferase): RradSPS_0483, RradSPS_0579, RradSPS_1649, RradSPS_2476.
  Dopamine <=> 3,4-Dihydroxyphenylacetaldehyde. Dopamine + H2O + Oxygen <=> 3,4-Dihydroxyphenylacetaldehyde + Ammonia + Hydrogen peroxide (R04300, EC 1.4.3.21). Catalysed by primary-amine oxidase: RradSPS_0331, RradSPS_3071.
  L-Tyrosine <=> 3-(4-Hydroxyphenyl)pyruvate. L-Tyrosine + 2-Oxoglutarate <=> 3-(4-Hydroxyphenyl)pyruvate + L-Glutamate (R00734, EC 2.6.1.9). Catalysed by histidinol-phosphate aminotransferase: RradSPS_0828, RradSPS_2159.
  all-trans-Neurosporene <=> beta-Zeacarotene (R04801, EC 5.5.1.19). Catalysed by lycopene beta-cyclase: RradSPS_3062.
  Dimethylallyl diphosphate <=> tRNA containing 6-isopentenyladenosine. Dimethylallyl diphosphate + tRNA adenine <=> Diphosphate + tRNA containing 6-isopentenyladenosine (R01122, EC 2.5.1.75). Catalysed by tRNA dimethylallyltransferase: RradSPS_1434.
  Dimethylallyl diphosphate <=> 1-Hydroxy-2-methyl-2-butenyl 4-diphosphate. Dimethylallyl diphosphate + 2 Oxidized ferredoxin + H2O <=> 1-Hydroxy-2-methyl-2-butenyl 4-diphosphate + 2 Reduced ferredoxin + 2 H+ (R08210, EC 1.17.7.4). Catalysed by 4-hydroxy-3-methylbut-2-en-1-yl diphosphate reductase: RradSPS_2010.
  Menaquinone <=> Menaquinol. Menaquinone + H+ + NADH <=> Menaquinol + NAD+ (R02964, EC 1.6.5.2). Catalysed by NAD(P)H dehydrogenase (quinone): RradSPS_2011.
  Phylloquinol <=> Phylloquinone. Phylloquinone + NADH + H+ <=> Phylloquinol + NAD+ (R03816, EC 1.6.5.2). Catalysed by NAD(P)H dehydrogenase (quinone): RradSPS_2011.
  Diacetyl <=> (S)-Acetoin. Diacetyl + NADH + H+ <=> (S)-Acetoin + NAD+ (R09078, EC 1.1.1.304). Catalysed by meso-butanediol dehydrogenase / (S,S)-butanediol dehydrogenase / diacetyl reductase: RradSPS_0588.
  L-Valine <=> 3-Methyl-2-oxobutanoic acid. L-Valine + H2O + NAD+ <=> 3-Methyl-2-oxobutanoic acid + Ammonia + NADH + H+ (R01434, EC 1.4.1.9). Catalysed by leucine dehydrogenase: RradSPS_0446.
  L-Isoleucine <=> (S)-3-Methyl-2-oxopentanoic acid. L-Isoleucine + NAD+ + H2O <=> (S)-3-Methyl-2-oxopentanoic acid + Ammonia + NADH + H+ (R02196, EC 1.4.1.9). Catalysed by leucine dehydrogenase: RradSPS_0446.
  2-Oxoglutarate <=> Succinyl-CoA. 2-Oxoglutarate + CoA + NAD+ <=> Succinyl-CoA + CO2 + NADH + H+ (R08549, EC 1.2.1.105). Catalysed by 2-oxoglutarate dehydrogenase E1 component: RradSPS_0417; dihydrolipoyl dehydrogenase: RradSPS_0395; 2-oxoglutarate dehydrogenase E2 component (dihydrolipoamide succinyltransferase): RradSPS_0418.
  L-Glutamate <=> 2-Oxoglutarate. 2 L-Glutamate + NADP+ <=> L-Glutamine + 2-Oxoglutarate + NADPH + H+ (R00114, EC 1.4.1.13). Catalysed by glutamate synthase (NADPH) small chain: RradSPS_2555.
  L-Glutamate <=> N-Acetyl-L-glutamate. Acetyl-CoA + L-Glutamate <=> CoA + N-Acetyl-L-glutamate (R00259, EC 2.3.1.1). Catalysed by glutamate N-acetyltransferase / amino-acid N-acetyltransferase: RradSPS_2298.
  N-Acetyl-L-glutamate <=> N-Acetyl-L-glutamate 5-phosphate. ATP + N-Acetyl-L-glutamate <=> ADP + N-Acetyl-L-glutamate 5-phosphate (R02649, EC 2.7.2.8). Catalysed by acetylglutamate kinase: RradSPS_2299.
  Protoporphyrin <=> Magnesium protoporphyrin. ATP + Protoporphyrin + Magnesium cation + H2O <=> ADP + Orthophosphate + Magnesium protoporphyrin + 2 H+ (R03877, EC 6.6.1.1). Catalysed by magnesium chelatase subunit D: RradSPS_0814.
  Heme <=> 5-Oxo-delta-bilirubin. Heme + 5 Reduced acceptor + 4 Oxygen <=> 5-Oxo-delta-bilirubin + Fe2+ + Formaldehyde + 5 Acceptor + 4 H2O (R10468, EC 1.14.99.48). Catalysed by heme oxygenase (staphylobilin-producing): RradSPS_1219.
  3-Phospho-D-glycerate <=> 3-Phospho-D-glyceroyl phosphate. ATP + 3-Phospho-D-glycerate <=> ADP + 3-Phospho-D-glyceroyl phosphate (R01512, EC 2.7.2.3). Catalysed by phosphoglycerate kinase: RradSPS_1782.
  3-Phospho-D-glycerate <=> 3-Phosphonooxypyruvate. 3-Phospho-D-glycerate + NAD+ <=> 3-Phosphonooxypyruvate + NADH + H+ (R01513, EC 1.1.1.95). Catalysed by D-3-phosphoglycerate dehydrogenase / 2-oxoglutarate reductase: RradSPS_0724, RradSPS_3025.
  L-Homocysteine <=> L-Methionine. 5-Methyltetrahydrofolate + L-Homocysteine <=> Tetrahydrofolate + L-Methionine (R00946, EC 2.1.1.13). Catalysed by 5-methyltetrahydrofolate--homocysteine methyltransferase: RradSPS_0729; methionine synthase / methylenetetrahydrofolate reductase (NADH): RradSPS_0730.
  2-(2'-Methylthio)ethylmalic acid <=> 3-(2'-Methylthio)ethylmalic acid (R08620, EC 4.2.1.170). Catalysed by 3-isopropylmalate/(R)-2-methylmalate dehydratase large subunit: RradSPS_0140.
  2-Oxo-5-methylthiopentanoic acid <=> Homomethionine. 2-Oxo-5-methylthiopentanoic acid + L-Amino acid <=> Homomethionine + 2-Oxo acid (R08622, EC 2.6.1.-). Catalysed by branched-chain amino acid aminotransferase: RradSPS_0217.
  D-Glycerate <=> 2-Phospho-D-glycerate. D-Glycerate + ATP <=> 2-Phospho-D-glycerate + ADP (R08572, EC 2.7.1.165). Catalysed by glycerate 2-kinase: RradSPS_2590; glycerate 2-kinase: RradSPS_2264.
  2-Phospho-D-glycerate <=> Phosphoenolpyruvate. 2-Phospho-D-glycerate <=> Phosphoenolpyruvate + H2O (R00658, EC 4.2.1.11). Catalysed by enolase 1/2/3: RradSPS_0799.
  2-Phospho-D-glycerate <=> 3-Phospho-D-glycerate (R01518, EC 5.4.2.11, 5.4.2.12). Catalysed by 2,3-bisphosphoglycerate-dependent phosphoglycerate mutase: RradSPS_1228; 2,3-bisphosphoglycerate-independent phosphoglycerate mutase: RradSPS_0297.
  Ammonia <=> L-Glutamine. L-Glutamine + H2O <=> L-Glutamate + Ammonia (R00256, EC 3.5.1.2, 6.3.5.5). Catalysed by glutaminase: RradSPS_0891; carbamoyl-phosphate synthase large subunit: RradSPS_1484; carbamoyl-phosphate synthase small subunit: RradSPS_1485; phosphoribosylformylglycinamidine synthase subunit PurQ / glutaminase: RradSPS_0909.
  L-Proline <=> (S)-1-Pyrroline-5-carboxylate. L-Proline + NAD+ <=> (S)-1-Pyrroline-5-carboxylate + NADH + H+ (R01248, EC 1.5.1.2). Catalysed by pyrroline-5-carboxylate reductase: RradSPS_1492.
  L-Proline <=> (S)-1-Pyrroline-5-carboxylate. L-Proline + NADP+ <=> (S)-1-Pyrroline-5-carboxylate + NADPH + H+ (R01251, EC 1.5.1.2). Catalysed by pyrroline-5-carboxylate reductase: RradSPS_1492.
  L-Proline <=> (S)-1-Pyrroline-5-carboxylate. L-Proline + Quinone <=> (S)-1-Pyrroline-5-carboxylate + Hydroquinone (R01253, EC 1.5.5.2). Catalysed by proline dehydrogenase: RradSPS_0320.
  ATP + Glycerol <=> ADP + sn-Glycerol 3-phosphate (R00847, EC 2.7.1.30). Catalysed by glycerol kinase: RradSPS_1023, RradSPS_2458.
  Links Glycerol and Glycerone. Glycerol + NAD+ <=> Glycerone + NADH + H+ (R01034, EC 1.1.1.6). Catalysed by glycerol dehydrogenase: RradSPS_1733.
  CDP-diacylglycerol <=> Phosphatidylserine. CDP-diacylglycerol + L-Serine <=> CMP + Phosphatidylserine (R01800, EC 2.7.8.8). Catalysed by CDP-diacylglycerol---serine O-phosphatidyltransferase: RradSPS_0153.
  Phosphatidylserine <=> Phosphatidylethanolamine. Phosphatidylserine <=> Phosphatidylethanolamine + CO2 (R02055, EC 4.1.1.65). Catalysed by phosphatidylserine decarboxylase: RradSPS_0152.
  Phosphatidate <=> CDP-diacylglycerol. CTP + Phosphatidate <=> Diphosphate + CDP-diacylglycerol (R01799, EC 2.7.7.41). Catalysed by phosphatidate cytidylyltransferase: RradSPS_1409.
  CDP-diacylglycerol <=> Phosphatidylcholine. CDP-diacylglycerol + Choline <=> CMP + Phosphatidylcholine (R05794, EC 2.7.8.24). Catalysed by phosphatidylcholine synthase: RradSPS_0133.
  Phosphatidate <=> 1-Acyl-sn-glycerol 3-phosphate. Phosphatidate + CoA <=> 1-Acyl-sn-glycerol 3-phosphate + Acyl-CoA (R02241, EC 2.3.1.51). Catalysed by 1-acyl-sn-glycerol-3-phosphate acyltransferase: RradSPS_1445.
  1,2-Diacyl-sn-glycerol <=> Phosphatidate. ATP + 1,2-Diacyl-sn-glycerol <=> ADP + Phosphatidate (R02240, EC 2.7.1.107). Catalysed by diacylglycerol kinase (ATP): RradSPS_1515.
  Links 1,2-Diacyl-sn-glycerol and Sulfoquinovosyldiacylglycerol. UDP-6-sulfoquinovose + 1,2-Diacyl-sn-glycerol <=> Sulfoquinovosyldiacylglycerol + UDP (R06867). Catalysed by sulfoquinovosyltransferase: RradSPS_1273.
  ADP <=> ATP. ATP + NDP <=> ADP + Nucleoside triphosphate (R00331, EC 2.7.4.6). Catalysed by nucleoside-diphosphate kinase: RradSPS_1541.
  N-Acetyl-L-glutamate 5-semialdehyde <=> N-Acetyl-L-glutamate 5-phosphate. N-Acetyl-L-glutamate 5-semialdehyde + Orthophosphate + NADP+ <=> N-Acetyl-L-glutamate 5-phosphate + NADPH + H+ (R03443, EC 1.2.1.38). Catalysed by N-acetyl-gamma-glutamyl-phosphate reductase: RradSPS_2297.
  N-Methylputrescine <=> 1-Methylpyrrolinium. N-Methylputrescine + Oxygen + H+ <=> 1-Methylpyrrolinium + Hydrogen peroxide + Ammonia (R04027, EC 1.4.3.21). Catalysed by primary-amine oxidase: RradSPS_0331, RradSPS_3071.
  sn-Glycerol 3-phosphate <=> Glycerone phosphate. sn-Glycerol 3-phosphate + NAD+ <=> Glycerone phosphate + NADH + H+ (R00842, EC 1.1.1.94). Catalysed by glycerol-3-phosphate dehydrogenase (NAD(P)+): RradSPS_3033.
  sn-Glycerol 3-phosphate <=> Glycerone phosphate. sn-Glycerol 3-phosphate + NADP+ <=> Glycerone phosphate + NADPH + H+ (R00844, EC 1.1.1.94). Catalysed by glycerol-3-phosphate dehydrogenase (NAD(P)+): RradSPS_3033.
  sn-Glycerol 3-phosphate <=> Glycerone phosphate. sn-Glycerol 3-phosphate + FAD <=> Glycerone phosphate + FADH2 (R00848, EC 1.1.5.3). Catalysed by glycerol-3-phosphate dehydrogenase: RradSPS_2459, RradSPS_2477, RradSPS_3034.
  sn-Glycerol 3-phosphate <=> 1-Acyl-sn-glycerol 3-phosphate. Acyl phosphate + sn-Glycerol 3-phosphate <=> 1-Acyl-sn-glycerol 3-phosphate + Orthophosphate (R12241, EC 2.3.1.275). Catalysed by acyl phosphate:glycerol-3-phosphate acyltransferase: RradSPS_1898.
  D-Ribulose 5-phosphate <=> D-Xylulose 5-phosphate (R01529, EC 5.1.3.1). Catalysed by ribulose-phosphate 3-epimerase: RradSPS_1369, RradSPS_3040.
  2-Polyprenyl-6-methoxy-1,4-benzoquinone <=> 2-Polyprenyl-3-methyl-6-methoxy-1,4-benzoquinone. 2-Polyprenyl-6-methoxy-1,4-benzoquinone + S-Adenosyl-L-methionine <=> 2-Polyprenyl-3-methyl-6-methoxy-1,4-benzoquinone + S-Adenosyl-L-homocysteine (R08774). Catalysed by demethylmenaquinone methyltransferase / 2-methoxy-6-polyprenyl-1,4-benzoquinol methylase: RradSPS_1751.
